One subsystem of Path2Models BMID000000140512, a genome-scale metabolic model of Natrialba magadii (strain ATCC 43099 / DSM 3394 / NCIMB 2190 / MS3): 3 reactions and 20 genes.
The model assigns no subsystems; reactions are grouped by the KEGG pathway of their KEGG reaction, so a group may be only a fragment of its pathway. Arrows are two-way because the pipeline did not curate directions.

1. L-Glutamine amidohydrolase, EC 1.4.1.13, 1.4.7.1, 3.5.1.2, 3.5.1.38, 4.3.3.6, 6.3.5.4, 6.3.5.5
   H2O + L-glutamine zwitterion <-> NH4(+) + L-glutamate  (intracellular)
   Genes: glnA [Nmag_1459] or glnA [Nmag_3382] or NMAG_RS18560 [Nmag_3850] or NMAG_RS18595 [Nmag_3857] or NMAG_RS19805 [Nmag_4121] or MetaCyc_GJAP_4094_MONOMER or MetaCyc_GJAP_144_MONOMER or MetaCyc_GJAP_2049_MONOMER or MetaCyc_GJAP_2083_MONOMER or MetaCyc_GJAP_2152_MONOMER or MetaCyc_GJAP_2604_MONOMER or MetaCyc_GJAP_2773_MONOMER or MetaCyc_GJAP_3141_MONOMER or MetaCyc_GJAP_3593_MONOMER or MetaCyc_GJAP_2570_MONOMER

2. L-glutamate:NAD+ oxidoreductase (deaminating), EC 1.4.1.2, 1.4.1.3, 1.4.1.4
   H2O + NAD(+) + L-glutamate <-> H(+) + NADH(2-) + NH4(+) + 2-oxoglutarate  (intracellular)
   Genes: gdhB [Nmag_2322] or NMAG_RS11145 [Nmag_2325] or gdhB [Nmag_3671] or gdhB [Nmag_3761] or NMAG_RS02555 [Nmag_0545] or gltB [Nmag_2529] or NMAG_RS15775 [Nmag_3263] or MetaCyc_GJAP_3725_MONOMER

3. L-Glutamate:NADP+ oxidoreductase (deaminating), EC 1.4.1.13, 1.4.1.2, 1.4.1.3, 1.4.1.4
   H2O + NADP(+) + L-glutamate <-> H(+) + NH4(+) + 2-oxoglutarate + NADPH  (intracellular)
   Genes: gdhB [Nmag_2322] or NMAG_RS11145 [Nmag_2325] or gdhB [Nmag_3671] or gdhB [Nmag_3761] or NMAG_RS02555 [Nmag_0545] or gltB [Nmag_2529] or NMAG_RS15775 [Nmag_3263]

Genes: gdhB, NMAG_RS11145, NMAG_RS02555, gltB, NMAG_RS15775, MetaCyc_GJAP_3725_MONOMER, glnA, NMAG_RS18560, NMAG_RS18595, NMAG_RS19805, MetaCyc_GJAP_4094_MONOMER, MetaCyc_GJAP_144_MONOMER, MetaCyc_GJAP_2049_MONOMER, MetaCyc_GJAP_2083_MONOMER, MetaCyc_GJAP_2152_MONOMER, MetaCyc_GJAP_2604_MONOMER, MetaCyc_GJAP_2773_MONOMER, MetaCyc_GJAP_3141_MONOMER, MetaCyc_GJAP_3593_MONOMER, MetaCyc_GJAP_2570_MONOMER

Subsystem: D-Glutamine and D-glutamate metabolism